glycine biosynthesis II in Parcubacteria group bacterium GW2011_GWC1_45_9
Subsystem of 1618916.0 (lanl/friendlyNets), a genome-scale metabolic model of Parcubacteria group bacterium GW2011_GWC1_45_9. It holds 3 reactions.
The model file names no subsystems; reactions are grouped by the subsystem or pathway that their identifiers have in BiGG, VMH, KEGG or MetaCyc, so a group may be only a fragment of its pathway.

- DIHYDROLIPOYL-GCVH + NAD → PROTEIN-LIPOYLLYSINE + NADH + H+ in the cytosol. RXN-8629 (EC 1.8.1.4), no gene assigned.
- Glycine + H+ + PROTEIN-LIPOYLLYSINE → CO2 + AMINOMETHYLDIHYDROLIPOYL-GCVH in the cytosol. glycine:H-protein-lipoyllysine oxidoreductase (decarboxylating, acceptor-amino-methylating) (EC 1.4.4.2), no gene assigned.
- AMINOMETHYLDIHYDROLIPOYL-GCVH + Tetrahydrofolate → NH3 + 5-10-Methylenetetrahydrofolate + DIHYDROLIPOYL-GCVH in the cytosol. [protein]-8-S-aminomethyldihydrolipoyllysine:tetrahydrofolate aminomethyltransferase (ammonia-forming) (EC 2.1.2.10), no gene assigned.